638_or_mb1_mdr_rdr_dp_mb2_lib_bz_fix (JorgeAEP/JorgeEspejel_MasterThesis): Citric Acid Cycle
Organism: an organism or community that the file does not name
17 reactions and 19 genes.
The model file names no subsystems; reactions are grouped by the subsystem or pathway that their identifiers have in BiGG, VMH, KEGG or MetaCyc, so a group may be only a fragment of its pathway.

1. Oxoglutarate dehydrogenase (dihydrolipoamide S-succinyltransferase), EC 2.3.1.61
   CoA + S Succinyldihydrolipoamide => Dihydrolipoamide + Succinyl-CoA  (cytosol)
   Genes: PIEJJB_00667
   MetaNetX MNXR95656

2. Succinyl-CoA synthetase (ADP-forming), EC 6.2.1.5
   ATP + CoA + Succinate <=> ADP + Phosphate + Succinyl-CoA  (cytosol)
   Genes: PIEJJB_03152 and PIEJJB_03153
   Rhea 17661, 17662; KEGG R00405; MetaNetX MNXR104635

3. FRD, EC 1.3.5.1
   FADH2 + Fumarate => FAD + Succinate  (cytosol)
   Genes: PIEJJB_01029 and PIEJJB_01030 and PIEJJB_01031 and PIEJJB_01032
   Rhea 30343, 30344; KEGG R00408; MetaNetX MNXR99636

4. Fumarate reductase, EC 1.3.99.1
   2-Demethylmenaquinol 8 + Fumarate => 2-Demethylmenaquinone 8 + Succinate  (cytosol)
   Genes: (PIEJJB_01029 and PIEJJB_01030 and PIEJJB_01031) or (PIEJJB_01029 and PIEJJB_01030 and PIEJJB_01031 and PIEJJB_01032)
   MetaNetX MNXR99639

5. Fumarase, EC 4.2.1.2
   Fumarate + H2O <=> L-Malate  (cytosol)
   Genes: PIEJJB_01087
   Rhea 12460, 12461; KEGG R01082; MetaNetX MNXR99705

6. Malate dehydrogenase, EC 1.1.1.299, 1.1.1.37
   L-Malate + NAD+ <=> H+ + NADH + Oxaloacetate  (cytosol)
   Genes: PIEJJB_03164 or PIEJJB_03803
   Rhea 21432, 21433; KEGG R00342; MetaNetX MNXR101439

7. Citrate synthase, EC 2.3.3.1, 2.3.3.16, 2.3.3.3
   Acetyl-CoA + H2O + Oxaloacetate => Citrate + CoA + H+  (cytosol)
   Genes: PIEJJB_01050
   Rhea 16845, 16846; KEGG R00351; MetaNetX MNXR96920

8. Aconitate hydratase, EC 4.2.1.3
   Citrate <=> Isocitrate  (cytosol)
   Genes: PIEJJB_00405
   Rhea 10336, 10337; KEGG R01324; MetaNetX MNXR95384

9. Isocitrate dehydrogenase (NADP), EC 1.1.1.42
   Isocitrate + NADP+ <=> 2-Oxoglutarate + CO2 + NADPH  (cytosol)
   Genes: PIEJJB_03163
   Rhea 19629, 19630; KEGG R00267; MetaNetX MNXR100781

10. 2-Oxogluterate dehydrogenase, EC 1.2.1.52, 1.2.4.2, 1.8.1.4, 2.3.1.61
   2-Oxoglutarate + CoA + NAD+ => CO2 + NADH + Succinyl-CoA  (cytosol)
   Genes: PIEJJB_00666
   Rhea 27786, 27787; KEGG R08549; MetaNetX MNXR95655

11. MNXR84838
   2-Oxoglutarate + CoA + 2 Oxidized ferredoxin => CO2 + 2 Reduced ferredoxin + H+ + Succinyl-CoA  (cytosol)
   Genes: PIEJJB_03481

12. 2 oxoglutarate decarboxylase, EC 4.1.1.71
   2-Oxoglutarate + H+ => CO2 + Succinic semialdehyde  (cytosol)
   Genes: PIEJJB_02932 or PIEJJB_03481
   Rhea 10524, 10525; KEGG R00272; MetaNetX MNXR102243

13. Citrate lyase, EC 4.1.3.6
   Citrate => Acetate + Oxaloacetate  (cytosol)
   Genes: PIEJJB_00094
   Rhea 10760, 10761; KEGG R00362; MetaNetX MNXR96731

14. Malate dehydrogenase (ubiquinone 8 as acceptor)
   L-Malate + Ubiquinone-8 => Oxaloacetate + Ubiquinol-8  (cytosol)
   Genes: PIEJJB_03308
   Rhea 29083, 29084; MetaNetX MNXR101440

15. Malate dehydrogenase (menaquinone 8 as acceptor)
   L-Malate + Menaquinone 8 => Menaquinol 8 + Oxaloacetate  (cytosol)
   Genes: PIEJJB_03308
   Rhea 29087, 29088; MetaNetX MNXR101441

16. Fumarate reductase
   Fumarate + Menaquinol 8 => Menaquinone 8 + Succinate  (cytosol)
   Genes: (PIEJJB_01029 and PIEJJB_01030 and PIEJJB_01031) or (PIEJJB_01029 and PIEJJB_01030 and PIEJJB_01031 and PIEJJB_01032)
   Rhea 29215, 29216; MetaNetX MNXR99637

17. Succinate dehydrogenase, EC 1.3.5.1
   FADH2 + Fumarate => FAD + Succinate  (cytosol)
   Genes: PIEJJB_01531 or (PIEJJB_01029 and PIEJJB_01030 and PIEJJB_01031 and PIEJJB_01032)
   Rhea 30343, 30344; KEGG R00408; MetaNetX MNXR99636